Generated by homology with MetaCyc database (JunGeng/Microbiota-D3): gluconeogenesis III
Organism: Limosilactobacillus fermentum IFO 3956
6 reactions and 9 genes.

reaction | equation | compartment | EC | gene rule | PMID
2,3-bisphosphoglycerate-dependent phosphoglycerate mutase | 2-phospho-D-glycerate <=> 3-phospho-D-glycerate | system | 5.4.2.11 | FA028_RS00960 or WP_012390827.1 | -
phosphoglycerate kinase;3-phosphoglycerate kinase | ATP + 3-phospho-D-glycerate <=> ADP + 3-phospho-D-glyceroyl-phosphate | system | 2.7.2.3 | FA028_RS09285 | -
glyceraldehyde-3-phosphate dehydrogenase;NAD-dependent glyceraldehyde-3-phosphate dehydrogenase;NAD+-dependent glyceraldehyde-3-phosphate dehydrogenase;glyceraldehyde 3-phosphate dehydrogenase | D-glyceraldehyde 3-phosphate + NAD+ + phosphate <=> 3-phospho-D-glyceroyl-phosphate + NADH + H+ | system | 1.2.1.12 | gap | -
enolase;phosphoglycerate enolase;phosphopyruvate hydratase | 2-phospho-D-glycerate <=> phosphoenolpyruvate + H2O | system | 4.2.1.11 | eno | -
triose phosphate isomerase;D-glyceraldehyde-3-phosphate aldose-ketose-isomerase;triosephosphate isomerase;triose-phosphate isomerase | D-glyceraldehyde 3-phosphate <=> glycerone phosphate | system | 5.3.1.1 | tpiA or WP_003685830.1 | -
phosphohexose isomerase;phosphoglucose isomerase;glucose-6-phosphate isomerase;Glucose-6-phosphate isomerase;glucose 6-phosphate isomerase | D-glucose-6-phosphate <=> beta-D-fructofuranose 6-phosphate | system | 5.3.1.9 | WP_012391714.1 or WP_041807694.1 | -